pyrimidine ribonucleosides salvage III in an organism or community that the file does not name
Subsystem of GCA_023347275.1 (dienerlab/2026_strain_course), a genome-scale metabolic model of an organism or community that the file does not name. It holds 3 reactions and 2 genes.

- H2O + Uridine ⇌ Uracil + D-Ribose in the cytosol. Uridine ribohydrolase (EC 3.2.2.3), encoded by CP094468_1_2098 or CP094468_1_2459. KEGG R01080; MetaNetX MNXR105161.
- H2O + Uridine ⇌ Uracil + beta-D-Ribofuranose in the cytosol. Uridine ribohydrolase (EC 3.2.2.3), encoded by CP094468_1_2098 or CP094468_1_2459.
- H2O + Cytidine ⇌ D-Ribose + Cytosine in the cytosol. Cytidine ribohydrolase (EC 3.2.2.3), encoded by CP094468_1_2098 or CP094468_1_2459. KEGG R02137; MetaNetX MNXR97040.